Cardiolipin Biosynthesis CL(a-13:0/i-13:0/i-21:0/i-21:0)[rac] (PW387557)

Organism: Homo sapiens
Category: Metabolic

Summary
Cardiolipin (CL) is an important component of the inner mitochondrial membrane where it constitutes about 20% of the total lipid composition. It is essential for the optimal function of numerous enzymes that are involved in mitochondrial energy metabolism (Wikipedia). Cardiolipin biosynthesis occurs mainly in the mitochondria, but there also exists an alternative synthesis route for CDP-diacylglycerol that takes place in the endoplasmic reticulum. This second route may supplement this pathway. All membrane-localized enzymes are coloured dark green in the image. First, dihydroxyacetone phosphate (or glycerone phosphate) from glycolysis is used by the cytosolic enzyme glycerol-3-phosphate dehydrogenase [NAD(+)] to synthesize sn-glycerol 3-phosphate. Second, the mitochondrial outer membrane enzyme glycerol-3-phosphate acyltransferase esterifies an acyl-group to the sn-1 position of sn-glycerol 3-phosphate to form 1-acyl-sn-glycerol 3-phosphate (lysophosphatidic acid or LPA). Third, the enzyme 1-acyl-sn-glycerol-3-phosphate acyltransferase converts LPA into phosphatidic acid (PA or 1,2-diacyl-sn-glycerol 3-phosphate) by esterifying an acyl-group to the sn-2 position of the glycerol backbone. PA is then transferred to the inner mitochondrial membrane to continue cardiolipin synthesis. Fourth, magnesium-dependent phosphatidate cytidylyltransferase catalyzes the conversion of PA into CDP-diacylglycerol. Fifth, CDP-diacylglycerol--glycerol-3-phosphate 3-phosphatidyltransferase synthesizes phosphatidylglycerophosphate (PGP). Sixth, phosphatidylglycerophosphatase and protein-tyrosine phosphatase dephosphorylates PGP to form phosphatidylglycerol (PG). Last, cardiolipin synthase catalyzes the synthesis of cardiolipin by transferring a phosphatidyl group from a second CDP-diacylglycerol to PG. It requires a divalent metal cation cofactor.

Reactions among these elements
1. Dihydroxyacetone phosphate + NADH => Glycerol 3-phosphate + NAD; catalyst: Glycerol-3-phosphate dehydrogenase [NAD(+)], cytoplasmic (GPD1)
2. Anteisotridecanoyl-CoA + Glycerol 3-phosphate => Coenzyme A + LysoPA(a-13:0/0:0); catalyst: Glycerol-3-phosphate acyltransferase (GPAM)
3. LysoPA(a-13:0/0:0) + Isotridecanoyl-CoA => PA(a-13:0/i-13:0) + Coenzyme A; catalyst: 1-Acyl-sn-glycerol-3-phosphate acyltransferase epsilon (AGPAT5)
4. Cytidine triphosphate + PA(a-13:0/i-13:0) => Pyrophosphate + CDP-DG(a-13:0/i-13:0); catalyst: Phosphatidate cytidylyltransferase 2 (CDS2)
5. CDP-DG(a-13:0/i-13:0) + Glycerol 3-phosphate => PGP(a-13:0/i-13:0) + Cytidine monophosphate; catalyst: CDP-diacylglycerol--glycerol-3-phosphate 3-phosphatidyltransferase, mitochondrial (PGS1)

Proteins
Glycerol-3-phosphate dehydrogenase [NAD(+)], cytoplasmic (GPD1, P21695); 1-Acyl-sn-glycerol-3-phosphate acyltransferase epsilon (AGPAT5, Q9NUQ2); Phosphatidate cytidylyltransferase 2 (CDS2, O95674); CDP-diacylglycerol--glycerol-3-phosphate 3-phosphatidyltransferase, mitochondrial (PGS1, Q32NB8); Phosphatidylglycerophosphatase and protein-tyrosine phosphatase 1 (PTPMT1, Q8WUK0); Cardiolipin synthase (CRLS1, Q9UJA2); Glycerol-3-phosphate acyltransferase

Genes in the diagram
GPAM

Metabolites
Anteisotridecanoyl-CoA; CDP-DG(a-13:0/i-13:0); CDP-DG(i-21:0/i-21:0); Coenzyme A; Cytidine monophosphate; Cytidine triphosphate; Dihydroxyacetone phosphate; Glycerol 3-phosphate; Hydrogen Ion; Isotridecanoyl-CoA; LysoPA(a-13:0/0:0); NAD; NADH; PA(a-13:0/i-13:0); PG(16:0/16:0); PGP(a-13:0/i-13:0); Phosphate; Pyrophosphate; Water

References
PMID 16678169, PMID 21173190, PMID 22409430, PMID 16460752